Citrus_clementina_SEED_model (dengxiao01/model_contorl): Transport
Organism: Citrus x clementina
248 reactions and 40 genes.
The model file names no subsystems; reactions are grouped by the subsystem or pathway that their identifiers have in BiGG, VMH, KEGG or MetaCyc, so a group may be only a fragment of its pathway.

- K+ [extracellular_0] <=> K+ [cytosol_0]. Potassium uptake (EC 1.A.1.-.-), encoded by unknown gene.
- Glycine [stroma_0] <=> Glycine [cytosol_0]. Glycine transporter, encoded by unknown gene.
- Glycine [mitochondria_0] <=> Glycine [cytosol_0]. Glycine transporter, encoded by unknown gene.
- Glycine [peroxisome_0] <=> Glycine [cytosol_0]. Glycine transporter, encoded by unknown gene.
- L-Asparagine [stroma_0] <=> L-Asparagine [cytosol_0]. Asparagine uptake, encoded by unknown gene.
- L-Asparagine [mitochondria_0] <=> L-Asparagine [cytosol_0]. Asparagine uptake, encoded by unknown gene.
- L-Asparagine [peroxisome_0] <=> L-Asparagine [cytosol_0]. Asparagine uptake, encoded by unknown gene.
- L-Tryptophan [stroma_0] <=> L-Tryptophan [cytosol_0]. tryptophan uptake, encoded by unknown gene.
- L-Tryptophan [mitochondria_0] <=> L-Tryptophan [cytosol_0]. tryptophan uptake, encoded by unknown gene.
- L-Tryptophan [peroxisome_0] <=> L-Tryptophan [cytosol_0]. tryptophan uptake, encoded by unknown gene.
- Riboflavin [stroma_0] <=> Riboflavin [cytosol_0]. Riboflavin permease, encoded by unknown gene.
- Riboflavin [mitochondria_0] <=> Riboflavin [cytosol_0]. Riboflavin permease, encoded by unknown gene.
- Sulfate [extracellular_0] <=> Sulfate [cytosol_0]. sulfate permease, encoded by unknown gene.
- Sulfate [stroma_0] <=> Sulfate [cytosol_0]. sulfate permease, encoded by unknown gene.
- Sulfate [vacuole_0] <=> Sulfate [cytosol_0]. sulfate permease, encoded by unknown gene.
- L-Valine [stroma_0] <=> L-Valine [cytosol_0]. Branched chain amino acid:H+ symporter (Valine), encoded by unknown gene.
- L-Valine [mitochondria_0] <=> L-Valine [cytosol_0]. Branched chain amino acid:H+ symporter (Valine), encoded by unknown gene.
- L-Valine [peroxisome_0] <=> L-Valine [cytosol_0]. Branched chain amino acid:H+ symporter (Valine), encoded by unknown gene.
- H2O [extracellular_0] <=> H2O [cytosol_0]. H2Ot5, encoded by unknown gene.
- H2O [stroma_0] <=> H2O [cytosol_0]. H2Ot5, encoded by unknown gene.
- H2O [mitochondria_0] <=> H2O [cytosol_0]. H2Ot5, encoded by unknown gene.
- H2O [vacuole_0] <=> H2O [cytosol_0]. H2Ot5, encoded by unknown gene.
- H2O [peroxisome_0] <=> H2O [cytosol_0]. H2Ot5, encoded by unknown gene.
- CO2 [extracellular_0] <=> CO2 [cytosol_0]. CO2 transporter via diffusion, encoded by unknown gene.
- CO2 [stroma_0] <=> CO2 [cytosol_0]. CO2 transporter via diffusion d0, encoded by unknown gene.
- CO2 [mitochondria_0] <=> CO2 [cytosol_0]. CO2 transporter via diffusion m0, encoded by unknown gene.
- O2 [extracellular_0] <=> O2 [cytosol_0]. O2 transport via diffusion, encoded by unknown gene.
- O2 [stroma_0] <=> O2 [cytosol_0]. O2 transport via diffusion, encoded by unknown gene.
- O2 [mitochondria_0] <=> O2 [cytosol_0]. O2 transport via diffusion, encoded by unknown gene.
- O2 [peroxisome_0] <=> O2 [cytosol_0]. O2 transport via diffusion, encoded by unknown gene.
- Urea [extracellular_0] <=> Urea [cytosol_0]. Urea transport via facilitate diffusion, encoded by unknown gene.
- Urea [stroma_0] <=> Urea [cytosol_0]. Urea transport via facilitate diffusion, encoded by unknown gene.
- Urea [mitochondria_0] <=> Urea [cytosol_0]. Urea transport via facilitate diffusion, encoded by unknown gene.
- L-Arginine [stroma_0] <=> L-Arginine [cytosol_0]. L-arginine transport via diffusion (extracellular to periplasm), encoded by unknown gene.
- L-Arginine [mitochondria_0] <=> L-Arginine [cytosol_0]. L-arginine transport via diffusion (extracellular to periplasm), encoded by unknown gene.
- L-Arginine [peroxisome_0] <=> L-Arginine [cytosol_0]. L-arginine transport via diffusion (extracellular to periplasm), encoded by unknown gene.
- H+ [extracellular_0] + 2 Cl- [cytosol_0] <=> H+ [cytosol_0] + 2 Cl- [extracellular_0]. Chlorideproton antiport, encoded by unknown gene.
- CMP [stroma_0] <=> CMP [cytosol_0]. CMP transport via diffusion (extracellular to periplasm), encoded by unknown gene.
- CMP [mitochondria_0] <=> CMP [cytosol_0]. CMP transport via diffusion (extracellular to periplasm), encoded by unknown gene.
- CMP [vacuole_0] <=> CMP [cytosol_0]. CMP transport via diffusion (extracellular to periplasm), encoded by unknown gene.
- L-Cysteine [stroma_0] <=> L-Cysteine [cytosol_0]. L-cysteine transport via diffusion (extracellular to periplasm), encoded by unknown gene.
- L-Cysteine [mitochondria_0] <=> L-Cysteine [cytosol_0]. L-cysteine transport via diffusion (extracellular to periplasm), encoded by unknown gene.
- Formate [stroma_0] <=> Formate [cytosol_0]. formate transport via diffusion (extracellular to periplasm), encoded by unknown gene.
- Formate [mitochondria_0] <=> Formate [cytosol_0]. formate transport via diffusion (extracellular to periplasm), encoded by unknown gene.
- Formate [vacuole_0] <=> Formate [cytosol_0]. formate transport via diffusion (extracellular to periplasm), encoded by unknown gene.
- Formate [peroxisome_0] <=> Formate [cytosol_0]. formate transport via diffusion (extracellular to periplasm), encoded by unknown gene.
- L-Glutamate [stroma_0] <=> L-Glutamate [cytosol_0]. L-glutamate transport via diffusion (extracellular to periplasm), encoded by unknown gene.
- L-Glutamate [mitochondria_0] <=> L-Glutamate [cytosol_0]. L-glutamate transport via diffusion (extracellular to periplasm), encoded by unknown gene.
- L-Glutamate [peroxisome_0] <=> L-Glutamate [cytosol_0]. L-glutamate transport via diffusion (extracellular to periplasm), encoded by unknown gene.
- GTP [stroma_0] <=> GTP [cytosol_0]. GTP transport via diffusion (extracellular to periplasm), encoded by unknown gene.
- GTP [mitochondria_0] <=> GTP [cytosol_0]. GTP transport via diffusion (extracellular to periplasm), encoded by unknown gene.
- GTP [vacuole_0] <=> GTP [cytosol_0]. GTP transport via diffusion (extracellular to periplasm), encoded by unknown gene.
- H2S [stroma_0] <=> H2S [cytosol_0]. h2s transport (periplasm), encoded by unknown gene.
- H2S [mitochondria_0] <=> H2S [cytosol_0]. h2s transport (periplasm), encoded by unknown gene.
- Palmitate [stroma_0] <=> Palmitate [cytosol_0]. Hexadecanoate transport via facilitated irreversible diffusion (extracellular to periplasm), encoded by unknown gene.
- L-Histidine [stroma_0] <=> L-Histidine [cytosol_0]. L-histidine transport via diffusion (extracellular to periplasm), encoded by unknown gene.
- L-Histidine [mitochondria_0] <=> L-Histidine [cytosol_0]. L-histidine transport via diffusion (extracellular to periplasm), encoded by unknown gene.
- L-Histidine [peroxisome_0] <=> L-Histidine [cytosol_0]. L-histidine transport via diffusion (extracellular to periplasm), encoded by unknown gene.
- H+ [extracellular_0] <=> H+ [cytosol_0]. proton transport via diffusion (extracellular to periplasm), encoded by unknown gene.
- H+ [stroma_0] <=> H+ [cytosol_0]. proton transport via diffusion (extracellular to periplasm), encoded by unknown gene.
- H+ [mitochondria_0] <=> H+ [cytosol_0]. proton transport via diffusion (extracellular to periplasm), encoded by unknown gene.
- H+ [vacuole_0] <=> H+ [cytosol_0]. proton transport via diffusion (extracellular to periplasm), encoded by unknown gene.
- L-Isoleucine [stroma_0] <=> L-Isoleucine [cytosol_0]. L-isoleucine transport via diffusion (extracellular to periplasm), encoded by unknown gene.
- L-Isoleucine [mitochondria_0] <=> L-Isoleucine [cytosol_0]. L-isoleucine transport via diffusion (extracellular to periplasm), encoded by unknown gene.
- L-Isoleucine [peroxisome_0] <=> L-Isoleucine [cytosol_0]. L-isoleucine transport via diffusion (extracellular to periplasm), encoded by unknown gene.
- IMP [stroma_0] <=> IMP [cytosol_0]. IMP transport via diffusion (extracellular to periplasm), encoded by unknown gene.
- L-Leucine [stroma_0] <=> L-Leucine [cytosol_0]. L-leucine transport via diffusion (extracellular to periplasm), encoded by unknown gene.
- L-Leucine [mitochondria_0] <=> L-Leucine [cytosol_0]. L-leucine transport via diffusion (extracellular to periplasm), encoded by unknown gene.
- L-Leucine [peroxisome_0] <=> L-Leucine [cytosol_0]. L-leucine transport via diffusion (extracellular to periplasm), encoded by unknown gene.
- L-Lysine [stroma_0] <=> L-Lysine [cytosol_0]. L-lysine transport via diffusion (extracellular to periplasm), encoded by unknown gene.
- L-Lysine [mitochondria_0] <=> L-Lysine [cytosol_0]. L-lysine transport via diffusion (extracellular to periplasm), encoded by unknown gene.
- L-Lysine [peroxisome_0] <=> L-Lysine [cytosol_0]. L-lysine transport via diffusion (extracellular to periplasm), encoded by unknown gene.
- L-Methionine [stroma_0] <=> L-Methionine [cytosol_0]. L-methionine transport via diffusion (extracellular to periplasm), encoded by unknown gene.
- L-Methionine [mitochondria_0] <=> L-Methionine [cytosol_0]. L-methionine transport via diffusion (extracellular to periplasm), encoded by unknown gene.
- L-Methionine [peroxisome_0] <=> L-Methionine [cytosol_0]. L-methionine transport via diffusion (extracellular to periplasm), encoded by unknown gene.
- Nitrite [extracellular_0] <=> Nitrite [cytosol_0]. nitrite transport via diffusion (extracellular to periplasm), encoded by unknown gene.
- Nitrite [stroma_0] <=> Nitrite [cytosol_0]. nitrite transport via diffusion (extracellular to periplasm), encoded by unknown gene.
- Nitrite [mitochondria_0] <=> Nitrite [cytosol_0]. nitrite transport via diffusion (extracellular to periplasm), encoded by unknown gene.
- Nitrate [extracellular_0] <=> Nitrate [cytosol_0]. nitrate transport via diffusion (extracellular to periplasm), encoded by unknown gene.
- Nitrate [stroma_0] <=> Nitrate [cytosol_0]. nitrate transport via diffusion (extracellular to periplasm), encoded by unknown gene.
- Nitrate [mitochondria_0] <=> Nitrate [cytosol_0]. nitrate transport via diffusion (extracellular to periplasm), encoded by unknown gene.
- ocdca [stroma_0] <=> ocdca [cytosol_0]. Octadecanoate transport via facilitated irreversible diffusion (extracellular to periplasm), encoded by unknown gene.
- Ornithine [cytosol_0] <=> Ornithine [stroma_0]. ornithine transport via diffusion (extracellular to periplasm), encoded by unknown gene.
- Ornithine [cytosol_0] <=> Ornithine [mitochondria_0]. ornithine transport via diffusion (extracellular to periplasm), encoded by unknown gene.
- Ornithine [cytosol_0] <=> Ornithine [peroxisome_0]. ornithine transport via diffusion (extracellular to periplasm), encoded by unknown gene.
- Orotate [mitochondria_0] <=> Orotate [cytosol_0]. Orotate transport via diffusion (extracellular to periplasm), encoded by unknown gene.
- L-Phenylalanine [stroma_0] <=> L-Phenylalanine [cytosol_0]. L-phenylalanine transport via diffusion (extracellular to periplasm), encoded by unknown gene.
- L-Phenylalanine [mitochondria_0] <=> L-Phenylalanine [cytosol_0]. L-phenylalanine transport via diffusion (extracellular to periplasm), encoded by unknown gene.
- L-Phenylalanine [peroxisome_0] <=> L-Phenylalanine [cytosol_0]. L-phenylalanine transport via diffusion (extracellular to periplasm), encoded by unknown gene.
- Phosphate [extracellular_0] <=> Phosphate [cytosol_0]. phosphate transport via diffusion (extracellular to periplasm), encoded by unknown gene.
- Phosphate [stroma_0] <=> Phosphate [cytosol_0]. phosphate transport via diffusion (extracellular to periplasm), encoded by unknown gene.
- Phosphate [mitochondria_0] <=> Phosphate [cytosol_0]. phosphate transport via diffusion (extracellular to periplasm), encoded by unknown gene.
- L-Proline [stroma_0] <=> L-Proline [cytosol_0]. L-proline transport via diffusion (extracellular to periplasm), encoded by unknown gene.
- L-Proline [mitochondria_0] <=> L-Proline [cytosol_0]. L-proline transport via diffusion (extracellular to periplasm), encoded by unknown gene.
- L-Proline [peroxisome_0] <=> L-Proline [cytosol_0]. L-proline transport via diffusion (extracellular to periplasm), encoded by unknown gene.
- L-Serine [stroma_0] <=> L-Serine [cytosol_0]. L-serine transport via diffusion (extracellular to periplasm), encoded by unknown gene.
- L-Serine [mitochondria_0] <=> L-Serine [cytosol_0]. L-serine transport via diffusion (extracellular to periplasm), encoded by unknown gene.
- L-Serine [peroxisome_0] <=> L-Serine [cytosol_0]. L-serine transport via diffusion (extracellular to periplasm), encoded by unknown gene.
- Sucrose [extracellular_0] <=> Sucrose [cytosol_0]. sucrose transport transport via diffusion (extracellular to periplasm), encoded by unknown gene.
- Sucrose [stroma_0] <=> Sucrose [cytosol_0]. sucrose transport transport via diffusion (extracellular to periplasm), encoded by unknown gene.
- Sucrose [vacuole_0] <=> Sucrose [cytosol_0]. sucrose transport transport via diffusion (extracellular to periplasm), encoded by unknown gene.
- Thiamin [stroma_0] <=> Thiamin [cytosol_0]. Thiamine transport via diffusion (extracellular to periplasm), encoded by unknown gene.
- L-Threonine [stroma_0] <=> L-Threonine [cytosol_0]. L-threonine transport via diffusion (extracellular to periplasm), encoded by unknown gene.
- L-Threonine [mitochondria_0] <=> L-Threonine [cytosol_0]. L-threonine transport via diffusion (extracellular to periplasm), encoded by unknown gene.
- L-Threonine [peroxisome_0] <=> L-Threonine [cytosol_0]. L-threonine transport via diffusion (extracellular to periplasm), encoded by unknown gene.
- L-Tyrosine [stroma_0] <=> L-Tyrosine [cytosol_0]. L-tyrosine transport via diffusion (extracellular to periplasm), encoded by unknown gene.
- L-Tyrosine [mitochondria_0] <=> L-Tyrosine [cytosol_0]. L-tyrosine transport via diffusion (extracellular to periplasm), encoded by unknown gene.
- L-Tyrosine [peroxisome_0] <=> L-Tyrosine [cytosol_0]. L-tyrosine transport via diffusion (extracellular to periplasm), encoded by unknown gene.
- Uracil [stroma_0] <=> Uracil [cytosol_0]. uracil transport via diffusion (extracellular to periplasm), encoded by unknown gene.
- TTP [stroma_0] <=> TTP [cytosol_0]. dTTP reversible uniport, encoded by unknown gene.
- TTP [mitochondria_0] <=> TTP [cytosol_0]. dTTP reversible uniport, encoded by unknown gene.
- TTP [vacuole_0] <=> TTP [cytosol_0]. dTTP reversible uniport, encoded by unknown gene.
- Tetrahydrofolate [stroma_0] <=> Tetrahydrofolate [cytosol_0]. Transport of tetrahydrofolate mitochondrial d0, encoded by Ciclev10026117m or Ciclev10004656m.
- Tetrahydrofolate [mitochondria_0] <=> Tetrahydrofolate [cytosol_0]. Transport of tetrahydrofolate mitochondrial m0, encoded by Ciclev10026117m or Ciclev10004656m.
- Tetrahydrofolate [vacuole_0] <=> Tetrahydrofolate [cytosol_0]. Transport of tetrahydrofolate mitochondrial v0, encoded by Ciclev10026117m or Ciclev10004656m.
- Pyruvate [mitochondria_0] + H+ [mitochondria_0] <=> Pyruvate [cytosol_0] + H+ [cytosol_0]. Transport of pyruvate mitochondrial m0, encoded by Ciclev10022969m.
- NH3 [extracellular_0] <=> NH3 [cytosol_0]. NH3 mitochondrial transport, encoded by unknown gene.
- NH3 [stroma_0] <=> NH3 [cytosol_0]. NH3 mitochondrial transport, encoded by unknown gene.
- NH3 [mitochondria_0] <=> NH3 [cytosol_0]. NH3 mitochondrial transport, encoded by unknown gene.
- Citrate [stroma_0] + Isocitrate [cytosol_0] <=> Citrate [cytosol_0] + Isocitrate [stroma_0]. Tricarboxylate transport protein d0, encoded by unknown gene.
- Citrate [mitochondria_0] + Isocitrate [cytosol_0] <=> Citrate [cytosol_0] + Isocitrate [mitochondria_0]. Tricarboxylate transport protein m0, encoded by unknown gene.
- Citrate [peroxisome_0] + Isocitrate [cytosol_0] <=> Citrate [cytosol_0] + Isocitrate [peroxisome_0]. Tricarboxylate transport protein x0, encoded by unknown gene.
- S-Adenosyl-L-methionine [stroma_0] <=> S-Adenosyl-L-methionine [cytosol_0]. S-Adenosyl-L-methionine reversible transport, mitochondrial, encoded by unknown gene.
- S-Adenosyl-L-methionine [mitochondria_0] <=> S-Adenosyl-L-methionine [cytosol_0]. S-Adenosyl-L-methionine reversible transport, mitochondrial, encoded by unknown gene.
- S-Adenosyl-homocysteine [stroma_0] <=> S-Adenosyl-homocysteine [cytosol_0]. Transport of S adenosyl L homocysteine mitochondrial d0, encoded by unknown gene.
- S-Adenosyl-homocysteine [mitochondria_0] <=> S-Adenosyl-homocysteine [cytosol_0]. Transport of S adenosyl L homocysteine mitochondrial m0, encoded by unknown gene.
- 4-Hydroxybenzoate [mitochondria_0] <=> 4-Hydroxybenzoate [cytosol_0]. 4-Hydroxybenzoate mitochondrial transport, encoded by unknown gene.
- ABEE [stroma_0] <=> ABEE [cytosol_0]. 4-Aminobenzoate mitochondrial transport via diffusion, encoded by unknown gene.
- ABEE [mitochondria_0] <=> ABEE [cytosol_0]. 4-Aminobenzoate mitochondrial transport via diffusion, encoded by unknown gene.
- S-Dihydroorotate [stroma_0] <=> S-Dihydroorotate [cytosol_0]. (S)-Dihydrooroate nuclear transport, encoded by unknown gene.
- S-Dihydroorotate [mitochondria_0] <=> S-Dihydroorotate [cytosol_0]. (S)-Dihydrooroate nuclear transport, encoded by unknown gene.
- Glyoxalate [stroma_0] <=> Glyoxalate [cytosol_0]. glyoxylate transport, peroxisomal, encoded by unknown gene.
- Glyoxalate [mitochondria_0] <=> Glyoxalate [cytosol_0]. glyoxylate transport, peroxisomal, encoded by unknown gene.
- Glyoxalate [peroxisome_0] <=> Glyoxalate [cytosol_0]. glyoxylate transport, peroxisomal, encoded by unknown gene.
- CO [extracellular_0] <=> CO [cytosol_0]. CO transporter via diffusion, encoded by unknown gene.
- CO [stroma_0] <=> CO [cytosol_0]. CO transporter via diffusion, encoded by unknown gene.
- CO [mitochondria_0] <=> CO [cytosol_0]. CO transporter via diffusion, encoded by unknown gene.
- CO [vacuole_0] <=> CO [cytosol_0]. CO transporter via diffusion, encoded by unknown gene.
- CO [peroxisome_0] <=> CO [cytosol_0]. CO transporter via diffusion, encoded by unknown gene.
- H2CO3 [stroma_0] <=> H2CO3 [cytosol_0]. H2CO3 transport, encoded by unknown gene.
- H2CO3 [mitochondria_0] <=> H2CO3 [cytosol_0]. H2CO3 transport, encoded by unknown gene.
- H2CO3 [vacuole_0] <=> H2CO3 [cytosol_0]. H2CO3 transport, encoded by unknown gene.
- H2CO3 [peroxisome_0] <=> H2CO3 [cytosol_0]. H2CO3 transport, encoded by unknown gene.
- CoA [stroma_0] <=> CoA [cytosol_0]. CoA transporter, encoded by unknown gene.
- CoA [mitochondria_0] <=> CoA [cytosol_0]. CoA transporter, encoded by unknown gene.
- Nicotinamide [stroma_0] <=> Nicotinamide [cytosol_0]. Nicotinamide transport d0, encoded by unknown gene.
- Nicotinamide [mitochondria_0] <=> Nicotinamide [cytosol_0]. Nicotinamide transport m0, encoded by unknown gene.
- 2-Oxoglutarate [stroma_0] <=> 2-Oxoglutarate [cytosol_0]. EX_akg_e, encoded by unknown gene.
- 2-Oxoglutarate [mitochondria_0] <=> 2-Oxoglutarate [cytosol_0]. EX_akg_e, encoded by unknown gene.
- 2-Oxoglutarate [peroxisome_0] <=> 2-Oxoglutarate [cytosol_0]. EX_akg_e, encoded by unknown gene.
- Succinate [stroma_0] <=> Succinate [cytosol_0]. EX_succ_e, encoded by unknown gene.
- Succinate [mitochondria_0] <=> Succinate [cytosol_0]. EX_succ_e, encoded by unknown gene.
- Succinate [peroxisome_0] <=> Succinate [cytosol_0]. EX_succ_e, encoded by unknown gene.
- Fumarate [stroma_0] <=> Fumarate [cytosol_0]. EX_fum_e, encoded by unknown gene.
- Fumarate [mitochondria_0] <=> Fumarate [cytosol_0]. EX_fum_e, encoded by unknown gene.
- Fumarate [peroxisome_0] <=> Fumarate [cytosol_0]. EX_fum_e, encoded by unknown gene.
- Glycolate [stroma_0] <=> Glycolate [cytosol_0]. transport of glycolate [cytosol-extraorganism](passive), encoded by unknown gene.
- Glycolate [mitochondria_0] <=> Glycolate [cytosol_0]. transport of glycolate [cytosol-extraorganism](passive), encoded by unknown gene.
- Glycolate [peroxisome_0] <=> Glycolate [cytosol_0]. transport of glycolate [cytosol-extraorganism](passive), encoded by unknown gene.
- Acetyl-CoA [stroma_0] <=> Acetyl-CoA [cytosol_0]. acetyl-CoA transport, nuclear, encoded by unknown gene.
- Acetyl-CoA [mitochondria_0] <=> Acetyl-CoA [cytosol_0]. acetyl-CoA transport, nuclear, encoded by unknown gene.
- Farnesyldiphosphate [stroma_0] <=> Farnesyldiphosphate [cytosol_0]. farnesyl diphosphate transport (mitochondrial), encoded by unknown gene.
- NADP [stroma_0] <=> NADP [cytosol_0]. NADP transporter, encoded by unknown gene.
- NADP [mitochondria_0] <=> NADP [cytosol_0]. NADP transporter, encoded by unknown gene.
- NAD [stroma_0] <=> NAD [cytosol_0]. NAD plus transport Peroxisomal membrane d0, encoded by unknown gene.
- NAD [mitochondria_0] <=> NAD [cytosol_0]. NAD plus transport Peroxisomal membrane m0, encoded by unknown gene.
- Oxaloacetate [stroma_0] <=> Oxaloacetate [cytosol_0]. Oxaloacetate transport, encoded by unknown gene.
- Oxaloacetate [mitochondria_0] <=> Oxaloacetate [cytosol_0]. Oxaloacetate transport, encoded by unknown gene.
- Oxaloacetate [peroxisome_0] <=> Oxaloacetate [cytosol_0]. Oxaloacetate transport, encoded by unknown gene.
- NADH [mitochondria_0] + 5 H+ [mitochondria_0] + Ubiquinone-8 [mitochondria_0] => NAD [mitochondria_0] + 4 H+ [mitochondria_IMMem_0] + Ubiquinol-8 [mitochondria_0]. NADH dehydrogenase (ubiquinone-8 & 4 protons) (EC 1.6.5.3), encoded by Ciclev10022653m or Ciclev10006172m or Ciclev10026832m or Ciclev10006072m or Ciclev10002826m or Ciclev10006197m or Ciclev10022984m or Ciclev10010113m or Ciclev10022867m or Ciclev10029601m or Ciclev10033600m or Ciclev10021811m or Ciclev10019002m or (Ciclev10026686m or Ciclev10002758m) or Ciclev10033216m or Ciclev10023015m or Ciclev10026474m or (Ciclev10010202m or Ciclev10029226m or Ciclev10013973m or Ciclev10030456m or Ciclev10013971m).
- 5'-Deoxyadenosine [stroma_0] <=> 5'-Deoxyadenosine [cytosol_0]. deoxyadenosine transport, encoded by unknown gene.
- 5'-Deoxyadenosine [mitochondria_0] <=> 5'-Deoxyadenosine [cytosol_0]. deoxyadenosine transport, encoded by unknown gene.
- Oleate [stroma_0] <=> Oleate [cytosol_0]. TRANS-RXNAVI-26408, encoded by unknown gene.
- L-Glutamine [stroma_0] <=> L-Glutamine [cytosol_0]. EX_gln_L_e, encoded by unknown gene.
- L-Glutamine [mitochondria_0] <=> L-Glutamine [cytosol_0]. EX_gln_L_e, encoded by unknown gene.
- L-Glutamine [peroxisome_0] <=> L-Glutamine [cytosol_0]. EX_gln_L_e, encoded by unknown gene.
- BIOT [mitochondria_0] <=> BIOT [cytosol_0]. TRANS-RXN0-240.cp, encoded by unknown gene.
- ATP [cytosol_0] + ADP [stroma_0] <=> ATP [stroma_0] + ADP [cytosol_0]. JM_Cre_737, encoded by unknown gene.
- ATP [cytosol_0] + ADP [mitochondria_0] <=> ATP [mitochondria_0] + ADP [cytosol_0]. JM_Cre_737, encoded by unknown gene.
- ATP [cytosol_0] + ADP [vacuole_0] <=> ATP [vacuole_0] + ADP [cytosol_0]. JM_Cre_737, encoded by unknown gene.
- beta-D-Glucose 6-phosphate [stroma_0] <=> beta-D-Glucose 6-phosphate [cytosol_0]. TRANS-RXNAVI-12503.ce, encoded by unknown gene.
- ATP [stroma_0] <=> ATP [cytosol_0]. ABC TRANSPORTER 1, encoded by unknown gene.
- ATP [mitochondria_0] <=> ATP [cytosol_0]. ABC TRANSPORTER 1, encoded by unknown gene.
- ATP [vacuole_0] <=> ATP [cytosol_0]. ABC TRANSPORTER 1, encoded by unknown gene.
- CTP [stroma_0] <=> CTP [cytosol_0]. CTP transport via diffusion, encoded by unknown gene.
- CTP [mitochondria_0] <=> CTP [cytosol_0]. CTP transport via diffusion, encoded by unknown gene.
- CTP [vacuole_0] <=> CTP [cytosol_0]. CTP transport via diffusion, encoded by unknown gene.
- UTP [stroma_0] <=> UTP [cytosol_0]. TRANS-RXNAVI-26378, encoded by unknown gene.
- UTP [mitochondria_0] <=> UTP [cytosol_0]. TRANS-RXNAVI-26378, encoded by unknown gene.
- UTP [vacuole_0] <=> UTP [cytosol_0]. TRANS-RXNAVI-26378, encoded by unknown gene.
- PPi [stroma_0] <=> PPi [cytosol_0]. PPI transport, encoded by unknown gene.
- PPi [mitochondria_0] <=> PPi [cytosol_0]. PPI transport, encoded by unknown gene.
- PPi [vacuole_0] <=> PPi [cytosol_0]. PPI transport, encoded by unknown gene.
- PPi [peroxisome_0] <=> PPi [cytosol_0]. PPI transport, encoded by unknown gene.
- NADH [stroma_0] <=> NADH [cytosol_0]. TRANS-RXNAVI-26920.ce, encoded by unknown gene.
- NADH [mitochondria_0] <=> NADH [cytosol_0]. TRANS-RXNAVI-26920.ce, encoded by unknown gene.
- hn [extracellular_0] <=> hn [stroma_0]. Ex16, encoded by unknown gene.
- AMP [mitochondria_0] <=> AMP [cytosol_0]. AMP transport via diffusion, encoded by unknown gene.
- Glyceraldehyde3-phosphate [stroma_0] <=> Glyceraldehyde3-phosphate [cytosol_0]. JM_Cre_725, encoded by unknown gene.
- Glyceraldehyde3-phosphate [mitochondria_0] <=> Glyceraldehyde3-phosphate [cytosol_0]. JM_Cre_725, encoded by unknown gene.
- Glyceraldehyde3-phosphate [peroxisome_0] <=> Glyceraldehyde3-phosphate [cytosol_0]. JM_Cre_725, encoded by unknown gene.
- Glycerone-phosphate [stroma_0] <=> Glycerone-phosphate [cytosol_0]. TCP8, encoded by unknown gene.
- Glycerone-phosphate [mitochondria_0] <=> Glycerone-phosphate [cytosol_0]. TCP8, encoded by unknown gene.
- Glycerone-phosphate [peroxisome_0] <=> Glycerone-phosphate [cytosol_0]. TCP8, encoded by unknown gene.
- 3-Phosphoglycerate [stroma_0] <=> 3-Phosphoglycerate [cytosol_0]. TPT APE2 ACCLIMATION OF PHOTOSYNTHESIS TO ENVIRONMENT d0, encoded by unknown gene.
- 3-Phosphoglycerate [mitochondria_0] <=> 3-Phosphoglycerate [cytosol_0]. TPT APE2 ACCLIMATION OF PHOTOSYNTHESIS TO ENVIRONMENT m0, encoded by unknown gene.
- 3-Phosphoglycerate [peroxisome_0] <=> 3-Phosphoglycerate [cytosol_0]. TPT APE2 ACCLIMATION OF PHOTOSYNTHESIS TO ENVIRONMENT x0, encoded by unknown gene.
- AMP [stroma_0] <=> AMP [cytosol_0]. AMP transport via diffusion, encoded by unknown gene.
- 10-Formyltetrahydrofolate [stroma_0] <=> 10-Formyltetrahydrofolate [cytosol_0]. 10-Formyltetrahydrofolate transport via diffusion, encoded by Ciclev10026117m or Ciclev10004656m.
- 10-Formyltetrahydrofolate [mitochondria_0] <=> 10-Formyltetrahydrofolate [cytosol_0]. 10-Formyltetrahydrofolate transport via diffusion, encoded by Ciclev10026117m or Ciclev10004656m.
- 10-Formyltetrahydrofolate [vacuole_0] <=> 10-Formyltetrahydrofolate [cytosol_0]. 10-Formyltetrahydrofolate transport via diffusion, encoded by Ciclev10026117m or Ciclev10004656m.
- Thiamine phosphate [stroma_0] <=> Thiamine phosphate [cytosol_0]. d0, encoded by unknown gene.
- Pyridoxine phosphate [stroma_0] <=> Pyridoxine phosphate [cytosol_0]. d0, encoded by unknown gene.
- Pyridoxine phosphate [mitochondria_0] <=> Pyridoxine phosphate [cytosol_0]. m0, encoded by unknown gene.
- Pyridoxine phosphate [peroxisome_0] <=> Pyridoxine phosphate [cytosol_0]. x0, encoded by unknown gene.
- Glycerate [stroma_0] <=> Glycerate [cytosol_0]. D-glycerate transport via diffusion, encoded by unknown gene.
- Glycerate [mitochondria_0] <=> Glycerate [cytosol_0]. D-glycerate transport via diffusion, encoded by unknown gene.
- Glycerate [peroxisome_0] <=> Glycerate [cytosol_0]. D-glycerate transport via diffusion, encoded by unknown gene.
- Chorismate [stroma_0] <=> Chorismate [cytosol_0]. JM_Cre_685, encoded by unknown gene.
- Chorismate [mitochondria_0] <=> Chorismate [cytosol_0]. JM_Cre_685, encoded by unknown gene.
- Chorismate [peroxisome_0] <=> Chorismate [cytosol_0]. JM_Cre_685, encoded by unknown gene.
- 5-Formyltetrahydrofolate [stroma_0] <=> 5-Formyltetrahydrofolate [cytosol_0]. d0, encoded by Ciclev10026117m or Ciclev10004656m.
- 5-Formyltetrahydrofolate [mitochondria_0] <=> 5-Formyltetrahydrofolate [cytosol_0]. m0, encoded by Ciclev10026117m or Ciclev10004656m.
- 5-Formyltetrahydrofolate [vacuole_0] <=> 5-Formyltetrahydrofolate [cytosol_0]. v0, encoded by Ciclev10026117m or Ciclev10004656m.
- NADPH [stroma_0] <=> NADPH [cytosol_0]. d0, encoded by unknown gene.
- NADPH [mitochondria_0] <=> NADPH [cytosol_0]. m0, encoded by unknown gene.
- DMAPP [stroma_0] <=> DMAPP [cytosol_0]. dimethylallyl-diphosphate transport, encoded by unknown gene.
- 6-O-phosphonato-beta-D-fructofuranose [stroma_0] <=> 6-O-phosphonato-beta-D-fructofuranose [cytosol_0]. beta fructose 6 phosphate transport chloroplast d0, encoded by unknown gene.
- 8-Amino-7-oxononanoate [mitochondria_0] <=> 8-Amino-7-oxononanoate [cytosol_0]. KAPA transport Peroxisomal membrane m0, encoded by unknown gene.
- 8-Amino-7-oxononanoate [peroxisome_0] <=> 8-Amino-7-oxononanoate [cytosol_0]. KAPA transport Peroxisomal membrane x0, encoded by unknown gene.
- 6-hydroxymethyl dihydropterin [mitochondria_0] <=> 6-hydroxymethyl dihydropterin [cytosol_0]. hydroxymethyldihydropterin transport Mitochondrial membrane m0, encoded by unknown gene.
- 5-Methyltetrahydrofolate [cytosol_0] <=> 5-Methyltetrahydrofolate [stroma_0]. 5-Methyltetrahydrofolate transport via diffusion, encoded by Ciclev10026117m or Ciclev10004656m.
- 5-Methyltetrahydrofolate [cytosol_0] <=> 5-Methyltetrahydrofolate [mitochondria_0]. 5-Methyltetrahydrofolate transport via diffusion, encoded by Ciclev10026117m or Ciclev10004656m.
- 5-Methyltetrahydrofolate [cytosol_0] <=> 5-Methyltetrahydrofolate [vacuole_0]. 5-Methyltetrahydrofolate transport via diffusion, encoded by Ciclev10026117m or Ciclev10004656m.
- 5-10-Methylenetetrahydrofolate [cytosol_0] <=> 5-10-Methylenetetrahydrofolate [stroma_0]. 5,10-Methylenetetrahydrofolate transport, diffusion, encoded by Ciclev10026117m or Ciclev10004656m.
- 5-10-Methylenetetrahydrofolate [cytosol_0] <=> 5-10-Methylenetetrahydrofolate [mitochondria_0]. 5,10-Methylenetetrahydrofolate transport, diffusion, encoded by Ciclev10026117m or Ciclev10004656m.
- 5-10-Methylenetetrahydrofolate [cytosol_0] <=> 5-10-Methylenetetrahydrofolate [vacuole_0]. 5,10-Methylenetetrahydrofolate transport, diffusion, encoded by Ciclev10026117m or Ciclev10004656m.
- 5-10-Methenyltetrahydrofolate [cytosol_0] <=> 5-10-Methenyltetrahydrofolate [stroma_0]. 5 10 Methylenyltetrahydrofolate Transport d0, encoded by Ciclev10026117m or Ciclev10004656m.
- 5-10-Methenyltetrahydrofolate [cytosol_0] <=> 5-10-Methenyltetrahydrofolate [mitochondria_0]. 5 10 Methylenyltetrahydrofolate Transport m0, encoded by Ciclev10026117m or Ciclev10004656m.
- 5-10-Methenyltetrahydrofolate [cytosol_0] <=> 5-10-Methenyltetrahydrofolate [vacuole_0]. 5 10 Methylenyltetrahydrofolate Transport v0, encoded by Ciclev10026117m or Ciclev10004656m.
- Hydrouracil [cytosol_0] <=> Hydrouracil [stroma_0]. Hydrouracil Transport d0, encoded by unknown gene.
- S-Adenosyl-4-methylthio-2-oxobutanoate [cytosol_0] <=> S-Adenosyl-4-methylthio-2-oxobutanoate [mitochondria_0]. S Adenosyl 4 methylthio 2 oxobutanoate Transport m0, encoded by unknown gene.
- Solanesyl diphosphate [cytosol_0] <=> Solanesyl diphosphate [stroma_0]. Solanesyl diphosphate Transport d0, encoded by unknown gene.
- Solanesyl diphosphate [cytosol_0] <=> Solanesyl diphosphate [mitochondria_0]. Solanesyl diphosphate Transport m0, encoded by unknown gene.
- 2,3-dimethoxy-5-methyl-6-[(2E,6E,10E,14E,18E,22E,26E,30E)-3,7,11,15,19,23,27,31,35-nonamethylhexatriaconta-2,6,10,14,18,22,26,30,34-nonaen-1-yl]benzene-1,4-diol [cytosol_0] <=> 2,3-dimethoxy-5-methyl-6-[(2E,6E,10E,14E,18E,22E,26E,30E)-3,7,11,15,19,23,27,31,35-nonamethylhexatriaconta-2,6,10,14,18,22,26,30,34-nonaen-1-yl]benzene-1,4-diol [mitochondria_0]. Ubiquinone 9 Transport m0, encoded by unknown gene.
- Plastoquinol-9 [cytosol_0] <=> Plastoquinol-9 [stroma_0]. Plastoquinone Transport d0, encoded by unknown gene.
- 2 H+ [mitochondria_0] + 2 Cytochrome c3+ [mitochondria_0] + Ubiquinol-8 [mitochondria_0] <=> 4 H+ [mitochondria_IMMem_0] + 2 Cytochrome c2+ [mitochondria_0] + Ubiquinone-8 [mitochondria_0]. cytochrome-c reductase (ubiquinol8: 4 protons translocated) (EC 1.10.2.2), encoded by (Ciclev10025419m or Ciclev10008040m) or Ciclev10011465m or (Ciclev10016224m or Ciclev10005587m) or Ciclev10009887m or (Ciclev10033444m or Ciclev10013576m or Ciclev10010097m) or (Ciclev10023388m or Ciclev10026079m).
- O2 [mitochondria_0] + 8 H+ [mitochondria_0] + 4 Cytochrome c2+ [mitochondria_0] => 2 H2O [mitochondria_0] + 4 H+ [mitochondria_IMMem_0] + 4 Cytochrome c3+ [mitochondria_0]. cytochrome c oxidase Complex IV, encoded by Ciclev10026654m or Ciclev10026828m or Ciclev10017383m.